Glutathione metabolism in Yarrowia lipolytica CLIB122
Subsystem of blankName (bioengtaltech/eciYali5-GEM), a genome-scale metabolic model of Yarrowia lipolytica CLIB122. It holds 17 reactions and 10 genes.

1. 5-oxo-L-proline amidohydrolase (ATP-hydrolysing)
   ATP + 5-oxoproline + 2 H2O + 1.19719 prot_Q6C7A4 → ADP + phosphate + L-glutamate  (cytoplasm)
   Genes: YALI0E02398g

2. gamma-glutamylcysteine synthetase
   ATP + L-cysteine + L-glutamate + 0.00195886 prot_Q6C433 → H+_p+1 + ADP + phosphate + L-gamma-glutamyl-L-cysteine  (cytoplasm)
   Genes: YALI0E30129g

3. glutathione oxidoreductase
   H+_p+1 + NADPH + glutathione disulfide + 7.18841 prot_Q6CES4 → NADP(+) + 2 glutathione  (cytoplasm)
   Genes: YALI0B13398g

4. g-glutamyltransferase
   L-alanine + glutathione + 1.6162 prot_Q6CC93 → L-cysteinylglycine + L-gamma-glutamyl-L-alanine  (cytoplasm)
   Genes: YALI0C11363g

5. glutathione gamma-glutamylaminopeptidase (reversible)
   L-glutamate + L-cysteinylglycine + 1.99036 prot_Q6CC93 → H2O + glutathione  (cytoplasm)
   Genes: YALI0C11363g

6. glutathione peridoxase
   hydrogen peroxide + 2 glutathione + 1.49239 prot_Q6CCY8 → 2 H2O + glutathione disulfide  (cytoplasm)
   Genes: YALI0C05467g

7. glutathione oxidoreductase
   H+_p+1 + NADPH + glutathione disulfide + 0.015834 prot_Q6C5H4 + 0.00352685 prot_Q6CCY8 → NADP(+) + 2 glutathione  (cytoplasm)
   Genes: YALI0C05467g and YALI0E18029g

8. glutathione peridoxase
   hydrogen peroxide + 2 glutathione + 5.4168 prot_Q6C7A8 → 2 H2O + glutathione disulfide  (cytoplasm)
   Genes: YALI0E02310g

9. glutathione peridoxase (reversible)
   2 H2O + glutathione disulfide + 0.541926 prot_Q6CCY8 → hydrogen peroxide + 2 glutathione  (cytoplasm)
   Genes: YALI0C05467g

10. glutathione gamma-glutamylaminopeptidase
   H2O + glutathione + 1.6162 prot_Q6CC93 → L-glutamate + L-cysteinylglycine  (cytoplasm)
   Genes: YALI0C11363g

11. glutathione gamma-glutamylaminopeptidase (reversible)
   L-glutamate + L-cysteinylglycine + 3.49553 prot_Q6CBA5 → H2O + glutathione  (cytoplasm)
   Genes: YALI0C20669g

12. glutathione gamma-glutamylaminopeptidase
   H2O + glutathione + 2.61755 prot_Q6CBA5 → L-glutamate + L-cysteinylglycine  (cytoplasm)
   Genes: YALI0C20669g

13. glutathione peridoxase (reversible)
   2 H2O + glutathione disulfide + 0.840358 prot_Q6C7A8 → hydrogen peroxide + 2 glutathione  (cytoplasm)
   Genes: YALI0E02310g

14. glutathione synthetase
   ATP + L-glycine + L-gamma-glutamyl-L-cysteine + 0.276465 prot_Q6CBL1 → H+_p+1 + ADP + phosphate + glutathione  (cytoplasm)
   Genes: YALI0C17831g

15. glutathione oxidoreductase
   NADPH [mitochondrion] + H+_p+1 [mitochondrion] + glutathione disulfide [mitochondrion] + 0.00522068 prot_Q6C0W3 [cytoplasm] + 0.015834 prot_Q6C5H4 [cytoplasm] → NADP(+) [mitochondrion] + 2 glutathione [mitochondrion]
   Genes: YALI0E18029g and YALI0F21219g

16. glutathione peroxidase, mitochondria
   hydrogen peroxide [mitochondrion] + 2 glutathione [mitochondrion] + 1.15137 prot_Q6C0W3 [cytoplasm] → 2 H2O [mitochondrion] + glutathione disulfide [mitochondrion]
   Genes: YALI0F21219g

17. glutathione peroxidase, mitochondria (reversible)
   2 H2O [mitochondrion] + glutathione disulfide [mitochondrion] + 0.381613 prot_Q6C0W3 [cytoplasm] → hydrogen peroxide [mitochondrion] + 2 glutathione [mitochondrion]
   Genes: YALI0F21219g

Genes: YALI0C11363g, YALI0E30129g, YALI0B13398g, YALI0C05467g, YALI0E18029g, YALI0F21219g, YALI0E02310g, YALI0C17831g, YALI0E02398g, YALI0C20669g